Galactose metabolism - Clostridium sp. MF28
KEGG pathway clom00052
Organism: Clostridium sp. MF28 (Prokaryotes > Bacteria > Clostridia > Clostridium)
Derived from the reference map by orthology, which does not show that the pathway is active here.
Only part of this genome's gene assignments is listed here.
Class: Metabolism > Carbohydrate metabolism

Reactions:
  D-Galactose <=> alpha-D-Galactose (R10619, EC 5.1.3.3). Catalysed by aldose 1-epimerase: AXY43_10495.
  D-Tagatose 1,6-bisphosphate <=> Glycerone phosphate + D-Glyceraldehyde 3-phosphate (R01069, EC 4.1.2.40). Catalysed by tagatose 1,6-diphosphate aldolase GatY/KbaY: kbaY (AXY43_06500).
  Galactitol => Galactitol 1-phosphate. Galactitol + Protein N(pi)-phospho-L-histidine <=> Galactitol 1-phosphate + Protein histidine (R05570, EC 2.7.1.200). Catalysed by galactitol PTS system EIIB component: AXY43_00615.
  alpha-D-Glucose <=> alpha-D-Glucose 6-phosphate. ATP + alpha-D-Glucose <=> ADP + alpha-D-Glucose 6-phosphate (R01786, EC 2.7.1.2). Catalysed by glucokinase: AXY43_12565.
  Galactan => D-Galactose. Galactan + H2O <=> D-Galactose + Galactan (R01105, EC 3.2.1.23). Catalysed by beta-galactosidase: AXY43_21060.
  Sucrose => D-Glucose + D-Fructose. Sucrose + H2O <=> D-Fructose + D-Glucose (R00801, EC 3.2.1.26). Catalysed by beta-fructofuranosidase: AXY43_07010.
  Raffinose => Melibiose. Raffinose + H2O <=> Melibiose + D-Fructose (R02410, EC 3.2.1.26). Catalysed by beta-fructofuranosidase: AXY43_07010.
  Stachyose => D-Gal alpha 1->6D-Gal alpha 1->6D-Glucose. Stachyose + H2O <=> D-Gal alpha 1->6D-Gal alpha 1->6D-Glucose + D-Fructose (R03635, EC 3.2.1.26). Catalysed by beta-fructofuranosidase: AXY43_07010.
  N-Acetyl-D-galactosamine => N-Acetyl-D-galactosamine 6-phosphate. N-Acetyl-D-galactosamine + Protein N(pi)-phospho-L-histidine <=> N-Acetyl-D-galactosamine 6-phosphate + Protein histidine (R08366, EC 2.7.1.-). Catalysed by N-acetylgalactosamine PTS system EIIA component: AXY43_02480.
  D-Galactosamine => D-Galactosamine 6-phosphate. D-Galactosamine + Protein N(pi)-phospho-L-histidine <=> D-Galactosamine 6-phosphate + Protein histidine (R08367, EC 2.7.1.-). Catalysed by N-acetylgalactosamine PTS system EIIA component: AXY43_02480.

Modules complete in this genome:
  Galactose degradation, Leloir pathway, galactose => alpha-D-glucose-1P (M00632)
